Arabidopsis_thaliana_SEED_model (jordandowell/MetabolicConstraintCobra): Nicotinate and nicotinamide metabolism
Organism: Arabidopsis thaliana
22 reactions and 21 genes.
The model file names no subsystems; reactions are grouped by the subsystem or pathway that their identifiers have in BiGG, VMH, KEGG or MetaCyc, so a group may be only a fragment of its pathway.

- H2O + NAD -> AMP + 2 H+ + Nicotinamide ribonucleotide in the cytosol_0. NAD+ phosphohydrolase (EC 3.6.1.22, 3.6.1.9), encoded by (NUDX19 [AT5G20070.1] or NUDT10 [AT4G25434.2] or NUDT4 [AT1G18300.1]) or (NUDT7 [AT4G12720.4] or NUDT2 [AT5G47650.1] or NUDT6 [AT2G04450.1]).
- ATP + Nicotinamide ribonucleotide <-> NAD + PPi in the cytosol_0. ATP:nicotinamide-nucleotide adenylyltransferase (EC 2.7.7.1, 2.7.7.18), encoded by NMNAT [AT5G55810.2].
- H2O + Nicotinamide ribonucleotide -> H+ + ribose-5-phosphate + Nicotinamide in the cytosol_0. Nicotinamide D-ribonucleotide phosphoribohydrolase (EC 3.2.2.14, 3.2.2.6), encoded by unknown gene.
- H2O + Nicotinamide -> NH3 + Niacin in the cytosol_0. Nicotinamide amidohydrolase (EC 3.5.1.19, 3.5.1.4), encoded by AT3G16190 [AT3G16190.1] or (NIC3 [AT5G23220.1] or NIC2 [AT5G23230.1] or NIC1 [AT2G22570.1]).
- S-Adenosyl-L-methionine + Niacin <-> S-Adenosyl-homocysteine + Gynesine in the cytosol_0. S-Adenosyl-L-methionine:nicotinate N-methyltransferase (EC 2.1.1.7), encoded by unknown gene.
- PRPP + Niacin -> PPi + Nicotinate ribonucleotide in the cytosol_0. Nicotinate D ribonucleotide diphosphate phosphoribosyltransferase (EC 2.4.2.11), encoded by NAPRT2 [AT2G23420.1] or NAPRT1 [AT4G36940.1].
- ATP + Nicotinate ribonucleotide <-> PPi + Deamido-NAD in the cytosol_0. ATP:nicotinamide-nucleotide adenylyltransferase (EC 2.7.7.1, 2.7.7.18), encoded by NMNAT [AT5G55810.2] or NMNAT [AT5G55810.2].
- ATP + NH3 + Deamido-NAD -> NAD + PPi + AMP + 2 H+ in the cytosol_0. deamido NAD plus ammonia ligase AMP forming (EC 6.3.1.5, 6.3.5.1), encoded by AT1G55090 [AT1G55090.1].
- H2O + Nicotinamide ribonucleotide <-> Phosphate + N-Ribosylnicotinamide in the cytosol_0. Nicotinamide ribonucleotide phosphohydrolase (EC 3.1.3.5), encoded by AT4G14930 [AT4G14930.1] or AT2G38680 [AT2G38680.1].
- ATP + N-Ribosylnicotinamide -> ADP + H+ + Nicotinamide ribonucleotide in the cytosol_0. ATP:N-ribosylnicotinamide 5'-phosphotransferase (EC 2.7.1.22), encoded by unknown gene.
- H2O + NAD -> AMP + 2 H+ + Nicotinamide ribonucleotide in the stroma_0. NAD+ phosphohydrolase (EC 3.6.1.22, 3.6.1.9), encoded by NUDX19 [AT5G20070.1] or NUDT10 [AT4G25434.2] or NUDT4 [AT1G18300.1].
- ATP + NAD -> NADP + ADP + H+ in the cytosol_0. ATP:NAD+ 2'-phosphotransferase (EC 2.7.1.23), encoded by NADK2 [AT1G21640.2] or NADK1 [AT3G21070.1].
- ATP + NAD -> NADP + ADP + H+ in the stroma_0. ATP:NAD+ 2'-phosphotransferase (EC 2.7.1.23), encoded by NADK2 [AT1G21640.2] or NADK1 [AT3G21070.1].
- NAD + NADPH <-> NADH + NADP in the cytosol_0. NADPH:NAD+ oxidoreductase (B-specific) (EC 1.6.1.1, 1.6.1.2, 1.6.1.3), encoded by unknown gene.
- H2O + NADP <-> NAD + Phosphate in the cytosol_0. NADP plus 2 phosphohydrolase (EC 3.1.3.-, 3.1.3.2), encoded by unknown gene.
- O2 + L-Aspartate -> H2O2 + H+ + Iminoaspartate in the cytosol_0. L aspartate oxygen oxidoreductase (EC 1.4.3.16), encoded by AO [AT5G14760.1].
- 2 H2O + Phosphate + Quinolinate <-> Glycerone-phosphate + Iminoaspartate in the cytosol_0. glycerone phosphate iminosuccinate alkyltransferase cyclizing (EC 2.5.1.72), encoded by QS [AT5G50210.1].
- O2 + L-Aspartate -> H2O2 + H+ + Iminoaspartate in the stroma_0. L aspartate oxygen oxidoreductase d0 (EC 1.4.3.16), encoded by AO [AT5G14760.1].
- 2 H2O + Phosphate + Quinolinate <-> Glycerone-phosphate + Iminoaspartate in the stroma_0. glycerone phosphate iminosuccinate alkyltransferase cyclizing d0 (EC 2.5.1.72), encoded by QS [AT5G50210.1].
- ATP + Nicotinate D-ribonucleoside -> ADP + H+ + Nicotinate ribonucleotide in the cytosol_0. ATP beta D ribosylnicotinate 5 phosphotransferase (EC 2.7.1.173, 2.7.1.22), encoded by unknown gene.
- H+ + PRPP + Quinolinate -> CO2 + PPi + Nicotinate ribonucleotide in the cytosol_0. Nicotinate nucleotide pyrophosphate phosphoribosyltransferase carboxylating (EC 2.4.2.19), encoded by QPT [AT2G01350.1].
- H+ + PRPP + Quinolinate -> CO2 + PPi + Nicotinate ribonucleotide in the stroma_0. Nicotinate nucleotide pyrophosphate phosphoribosyltransferase carboxylating d0 (EC 2.4.2.19), encoded by QPT [AT2G01350.1].